One subsystem of AGORA2 Cutibacterium acnes HL046PA1, a genome-scale metabolic model of Cutibacterium acnes HL046PA1, version 2.01: 21 reactions and 26 genes.

1. aldehyde dehydrogenase (aminoacetaldehyde, nad[c]), EC 1.2.1.3
   Aminoacetaldehyde + Water + Nicotinamide adenine dinucleotide <=> Glycine + 2 proton + Nicotinamide adenine dinucleotide - reduced  (cytosol)
   Genes: WP_002516030.1
   MetaNetX MNXR27865

2. (R)-Acetoin racemase
   (R)-Acetoin <=> (S)-Acetoin  (cytosol)
   Genes: HMPREF9592_RS05080 or WP_002516775.1

3. 2-Oxogluterate synthase, EC 1.2.4.2, 1.8.1.4, 2.3.1.61
   Carbon dioxide + Nicotinamide adenine dinucleotide - reduced + Succinyl-CoA => 2-Oxoglutarate + Coenzyme A + Nicotinamide adenine dinucleotide  (cytosol)
   Genes: HMPREF9592_RS05400 or HMPREF9592_RS05400
   MetaNetX MNXR595

4. alcohol dehydrogenase (glycerol), EC 1.1.1.1
   D-Glyceraldehyde + proton + Nicotinamide adenine dinucleotide - reduced <=> Glycerol + Nicotinamide adenine dinucleotide  (cytosol)
   Genes: HMPREF9592_RS04480 or HMPREF9592_RS09665 or HMPREF9592_RS08540 or WP_002515577.1 or WP_002520084.1 or HMPREF9592_RS06110
   MetaNetX MNXR68334

5. Dihydroxyacetone phosphotransferase, EC 2.7.1.121
   glycerone + Phosphoenolpyruvate => Dihydroxyacetone phosphate + Pyruvate  (cytosol)
   Genes: HMPREF9592_RS10400 or HMPREF9592_RS10400 or HMPREF9592_RS10395 or HMPREF9592_RS10390
   MetaNetX MNXR1539

6. D-Lactate Dehydrogenase, EC 1.1.1.28
   D-lactate + Nicotinamide adenine dinucleotide <=> proton + Nicotinamide adenine dinucleotide - reduced + Pyruvate  (cytosol)
   Genes: HMPREF9592_RS06120 or HMPREF9592_RS06120
   Rhea 16372; KEGG R00704; MetaNetX MNXR101037

7. pyruvate formate lyase, EC 2.3.1.54
   Coenzyme A + Pyruvate => Acetyl-CoA + Formate  (cytosol)
   MetaNetX MNXR4175

8. acetaldehyde dehydrogenase (acetylating), EC 1.2.1.10
   Acetaldehyde + Coenzyme A + Nicotinamide adenine dinucleotide <=> Acetyl-CoA + proton + Nicotinamide adenine dinucleotide - reduced  (cytosol)
   MetaNetX MNXR353

9. Acetyl-CoA:carbon-dioxide ligase (ADP-forming), EC 6.4.1.2
   Acetyl-CoA + Carboxybiotin-carboxyl-carrier protein => Holocarboxylase (biotin covalent bound to Lys residue of apoC) + Malonyl-CoA  (cytosol)
   Genes: HMPREF9592_RS10110 and HMPREF9592_RS10110
   MetaNetX MNXR48676

10. Pyruvate-flavodoxin oxidoreductase (EC 1.2.7.-), EC 1.2.7.1
   Acetyl-CoA + Carbon dioxide + Reduced ferredoxin <=> Coenzyme A + Oxidized ferredoxin + proton + Pyruvate  (cytosol)
   Genes: HMPREF9592_RS07865
   MetaNetX MNXR84837

11. pyruvate oxidase, EC 1.2.2.2
   Water + Pyruvate + Ubiquinone-8 => Acetate + Carbon dioxide + Ubiquinol-8  (cytosol)
   Genes: HMPREF9592_RS00730
   MetaNetX MNXR55841

12. acetate kinase, EC 2.7.2.1
   Acetate + ATP <=> Acetyl phosphate + ADP  (cytosol)
   MetaNetX MNXR390

13. phosphotransacetylase, EC 2.3.1.8
   Acetyl-CoA + hydrogenphosphate <=> Acetyl phosphate + Coenzyme A  (cytosol)
   MetaNetX MNXR4502

14. Pyrophosphate:acetate phosphotransferase
   Acetate + Diphosphate => Acetyl phosphate + hydrogenphosphate  (cytosol)
   Genes: HMPREF9592_RS02205 or WP_002515151.1
   MetaNetX MNXR8294

15. pyruvate oxidase, EC 1.2.3.3
   proton + O2 + hydrogenphosphate + Pyruvate => Acetyl phosphate + Carbon dioxide + Hydrogen peroxide  (cytosol)
   Genes: WP_002516994.1
   MetaNetX MNXR4372

16. D-Lactate dehydrogenase irreversible, EC 1.1.2.4, 1.1.2.5
   2 Ferricytochrome c + D-lactate => 2 Ferrocytochrome C + 2 proton + Pyruvate  (cytosol)
   Genes: HMPREF9592_RS06120
   MetaNetX MNXR68632

17. S lactate acetaldehyde lyase formate forming
   L-lactate => Acetaldehyde + Formate  (cytosol)
   Genes: HMPREF9592_RS05180 or HMPREF9592_RS09615

18. D-lactate dehydrogenase, EC 1.1.2.4
   D-lactate + Ubiquinone-8 => Pyruvate + Ubiquinol-8  (cytosol)
   Genes: HMPREF9592_RS06120
   MetaNetX MNXR69308

19. L-Lactate dehydrogenase, irreversible
   2 Ferricytochrome c + L-lactate => 2 Ferrocytochrome C + 2 proton + Pyruvate  (cytosol)
   Genes: WP_002515491.1 or HMPREF9592_RS10420 or HMPREF9592_RS08600 or HMPREF9592_RS03565

20. L-Lactate dehydrogenase (ubiquinone), EC 1.1.2.3
   L-lactate + Ubiquinone-8 => Pyruvate + Ubiquinol-8  (cytosol)
   Genes: HMPREF9592_RS10420 or WP_002515491.1 or HMPREF9592_RS08600 or HMPREF9592_RS03565
   MetaNetX MNXR55668

21. L-Lactate dehydrogenase (menaquinone), EC 1.1.2.3
   L-lactate + Menaquinone 8 => Menaquinol 8 + Pyruvate  (cytosol)
   Genes: HMPREF9592_RS08600 or HMPREF9592_RS10420 or WP_002515491.1 or HMPREF9592_RS03565
   MetaNetX MNXR69304

Genes: WP_002516030.1, HMPREF9592_RS10110, HMPREF9592_RS05080, WP_002516775.1, HMPREF9592_RS05400, HMPREF9592_RS04480, HMPREF9592_RS09665, HMPREF9592_RS08540, WP_002515577.1, WP_002520084.1, HMPREF9592_RS06110, HMPREF9592_RS10400, HMPREF9592_RS10395, HMPREF9592_RS10390, HMPREF9592_RS06120, HMPREF9592_RS05180, HMPREF9592_RS09615, WP_002515491.1, HMPREF9592_RS10420, HMPREF9592_RS08600, HMPREF9592_RS03565, HMPREF9592_RS07865, HMPREF9592_RS00730, HMPREF9592_RS02205, WP_002515151.1, WP_002516994.1

Subsystem: Pyruvate metabolism